KBase model GCF_000626635.1: Ubiquinone and other terpenoid-quinone biosynthesis
Organism: Draconibacterium orientale
14 reactions and 10 genes.
The model file names no subsystems; reactions are grouped by the subsystem or pathway that their identifiers have in BiGG, VMH, KEGG or MetaCyc, so a group may be only a fragment of its pathway.

reaction | equation | compartment | EC | gene rule | PMID
rxn00527_c0: L-Tyrosine:2-oxoglutarate aminotransferase | 2-Oxoglutarate + L-Tyrosine <-> L-Glutamate + p-hydroxyphenylpyruvate | cytosol | 2.6.1.1, 2.6.1.5, 2.6.1.57 | (FH5T_RS19865 and FH5T_RS13380 and FH5T_RS04570) or FH5T_RS16085 | -
rxn01258_c0: Chorismate hydroxymutase | Chorismate <-> Isochorismate | cytosol | 5.4.4.2, 5.4.99.6 | FH5T_RS13815 or FH5T_RS13815 | -
rxn11702_c0: 2-succinyl-5-enolpyruvyl-6-hydroxy-3-cyclohexene-1-carboxylate synthase | 2-Oxoglutarate + H+ + Isochorismate -> CO2 + 2-Succinyl-5-enolpyruvyl-6-hydroxy-3-cyclohexene-1-carboxylate | cytosol | 2.2.1.9 | FH5T_RS13810 and FH5T_RS19705 | -
rxn11703_c0: 2-succinyl-6-hydroxy-2,4-cyclohexadiene-1-carboxylate synthase | 2-Succinyl-5-enolpyruvyl-6-hydroxy-3-cyclohexene-1-carboxylate -> Pyruvate + SHCHC | cytosol | 4.2.99.20 | - | -
rxn02832_c0: (1R,6R)-6-hydroxy-2-succinylcyclohexa-2,4-diene-1-carboxylate hydrolyase (2-succinylbenzoate-forming) | SHCHC -> H2O + Succinylbenzoate | cytosol | 4.2.1.113 | FH5T_RS13795 | -
rxn02831_c0: O-Succinylbenzoate:CoA ligase (AMP-forming) | ATP + CoA + Succinylbenzoate -> PPi + AMP + H+ + Succinylbenzoyl-CoA | cytosol | 6.2.1.26 | FH5T_RS13790 | -
rxn02898_c0: O-Succinylbenzoyl-CoA 1,4-dihydroxy-2-naphthoate-lyase | Succinylbenzoyl-CoA -> CoA + 1-4-Dihydroxy-2-naphthoate | cytosol | 4.1.3.36 | FH5T_RS13805 | -
rxn05024_c0: 4-(2-carboxyphenyl)-4-oxobutanoyl-CoA dehydratase (cyclizing) | H+ + Succinylbenzoyl-CoA -> H2O + 1,4-Dihydroxy-2-naphthoyl-CoA | cytosol | 4.1.3.36 | FH5T_RS13805 | -
rxn03397_c0 | S-Adenosyl-L-methionine + 2-Octaprenyl-6-methoxy-1,4-benzoquinone -> S-Adenosyl-homocysteine + H+ + 2-Octaprenyl-3-methyl-6-methoxy-1,4-benzoquinone | cytosol | 2.1.1.201 | - | -
rxn04139_c0: 2-Octaprenyl-3-methyl-6-methoxy-1,4-benzoquinone ,NADPH2:oxygen oxidoreductase | NADPH + O2 + H+ + 2-Octaprenyl-3-methyl-6-methoxy-1,4-benzoquinone -> H2O + NADP + 2-Octaprenyl-3-methyl-5-hydroxy-6-methoxy-1,4-benzoquinone | cytosol | 1.14.13.- | - | -
rxn11946_c0: 3-demethylubiquinone-9 3-o-methyltransferase | S-Adenosyl-L-methionine + 2-Octaprenyl-3-methyl-5-hydroxy-6-methoxy-1,4-benzoquinone -> S-Adenosyl-homocysteine + H+ + Ubiquinone-8 | cytosol | 2.1.1.64 | - | -
rxn03395_c0: S-adenosyl-L-methionine:3-(all-trans-octaprenyl)benzene-1,2-diol 2-O-methyltransferase | S-Adenosyl-L-methionine + 2-Octaprenyl-6-hydroxyphenol -> S-Adenosyl-homocysteine + H+ + 2-Octaprenyl-6-methoxyphenol | cytosol | 2.1.1.222 | - | -
rxn03893_c0: all-trans-octaprenyl-diphosphate:4-hydroxybenzoate 3-octaprenyltransferase | 4-Hydroxybenzoate + Farnesylfarnesylgeraniol -> PPi + H+ + 3-Octaprenyl-4-hydroxybenzoate | cytosol | 2.5.1.-, 2.5.1.39 | - | -
rxn03393_c0: 3-octaprenyl-4-hydroxybenzoate carboxy-lyase | H+ + 3-Octaprenyl-4-hydroxybenzoate -> CO2 + 2-Octaprenylphenol | cytosol | 4.1.1.- | - | -

Genes: FH5T_RS13805, FH5T_RS19865, FH5T_RS13380, FH5T_RS04570, FH5T_RS16085, FH5T_RS13810, FH5T_RS19705, FH5T_RS13790, FH5T_RS13815, FH5T_RS13795